One subsystem of iNS937 (AdrianoSilva19/Lipid_GEM), a genome-scale metabolic model of an organism or community that the file does not name: 22 reactions and 18 genes.

1. arginine decarboxylase
   L-Glutamate + H+ -> 4-Aminobutanoate + CO2  (cytoplasm)
   Genes: NSV4U000484.m.14863

2. glutamate---ammonia ligase, cytosol
   ATP + L-Glutamate + Ammonium -> ADP + L-Glutamine + H+ + Phosphate  (cytoplasm)
   Genes: evm.model.NODE_1293_length_138555_cov_23.791967.33 or evm.model.NODE_581_length_43417_cov_33.310776.3

3. glutaminase, EC 1.4.1.13, 1.4.7.1, 3.5.1.2
   L-Glutamine + H2O -> L-Glutamate + Ammonium  (H) Closed in the default model.

4. arginine decarboxylase, chloroplast, EC 4.1.1.15
   L-Glutamate + H+ -> 4-Aminobutanoate + CO2  (H)
   Genes: NSV4U000484.m.14863

5. glutamate---cysteine ligase, EC 6.3.2.2
   ATP + L-Cysteine + L-Glutamate -> ADP + gamma-L-Glutamyl-L-cysteine + H+ + Phosphate  (H)
   Genes: NSV4U004100.m.20993 or NSV4U004100.m.20994 or NSV4U005047.m.22394

6. glutathione synthase, EC 6.3.2.3
   ATP + gamma-L-Glutamyl-L-cysteine + Glycine -> ADP + Reduced glutathione + 2 H+ + Phosphate  (H)
   Genes: evm.model.NODE_166_length_28518_cov_35.946140.2

7. glutamate dehydrogenase, EC 1.4.1.2, 1.4.1.3, 1.4.1.4
   L-Glutamate + H2O + Nicotinamide adenine dinucleotide -> 2-Oxoglutarate + H+ + Nicotinamide adenine dinucleotide - reduced + Ammonium  (H)
   Genes: NSV4U008426.m.26925 Closed in the default model.

8. glutamate synthase (ferrodoxin dependent)
   2-Oxoglutarate + 2 Reduced ferredoxin + L-Glutamine -> 2 Oxidized ferredoxin + 2 L-Glutamate + 2 H+  (H)
   Genes: evm.model.NODE_4354_length_201559_cov_25.978880.2

9. glutamate dehydrogenase [NAD(P)+]
   L-Glutamate + H2O + Nicotinamide adenine dinucleotide phosphate -> 2-Oxoglutarate + H+ + Nicotinamide adenine dinucleotide phosphate - reduced + Ammonium  (H)
   Genes: evm.model.NODE_609_length_15220_cov_41.826805.3 Closed in the default model.

10. glutamate synthase (NADH), EC 1.4.1.14
   2-Oxoglutarate + L-Glutamine + H+ + Nicotinamide adenine dinucleotide - reduced -> 2 L-Glutamate + Nicotinamide adenine dinucleotide  (H)
   Genes: NSV4U000047.m.13881

11. glutathione-disulfide reductase, EC 1.8.1.7
   Oxidized glutathione + H+ + Nicotinamide adenine dinucleotide - reduced -> 2 Reduced glutathione + Nicotinamide adenine dinucleotide  (cytoplasm)
   Genes: evm.model.NODE_351_length_11924_cov_56.458237.3 or evm.model.NODE_1029_length_18381_cov_52.087864.5

12. glutathione-disulfide reductase (NADP)
   Oxidized glutathione + H+ + Nicotinamide adenine dinucleotide phosphate - reduced -> 2 Reduced glutathione + Nicotinamide adenine dinucleotide phosphate  (cytoplasm)
   Genes: evm.model.NODE_351_length_11924_cov_56.458237.3 or evm.model.NODE_1029_length_18381_cov_52.087864.5

13. glutathione-disulfide reductase (NADP), chloroplast
   Oxidized glutathione + H+ + Nicotinamide adenine dinucleotide phosphate - reduced -> 2 Reduced glutathione + Nicotinamide adenine dinucleotide phosphate  (H)
   Genes: evm.model.NODE_351_length_11924_cov_56.458237.3 or evm.model.NODE_1029_length_18381_cov_52.087864.5

14. glutathione-disulfide reductase (NADP), mitochondria
   Oxidized glutathione + H+ + Nicotinamide adenine dinucleotide phosphate - reduced -> 2 Reduced glutathione + Nicotinamide adenine dinucleotide phosphate  (mitochondrion)
   Genes: evm.model.NODE_351_length_11924_cov_56.458237.3 or evm.model.NODE_1029_length_18381_cov_52.087864.5

15. glutathione-disulfide reductase, chloroplast, EC 1.8.1.7
   Oxidized glutathione + H+ + Nicotinamide adenine dinucleotide - reduced -> 2 Reduced glutathione + Nicotinamide adenine dinucleotide  (H)
   Genes: evm.model.NODE_351_length_11924_cov_56.458237.3 or evm.model.NODE_1029_length_18381_cov_52.087864.5

16. glutathione-disulfide reductase, mitochondria, EC 1.8.1.7
   Oxidized glutathione + H+ + Nicotinamide adenine dinucleotide - reduced -> 2 Reduced glutathione + Nicotinamide adenine dinucleotide  (mitochondrion)
   Genes: evm.model.NODE_351_length_11924_cov_56.458237.3 or evm.model.NODE_1029_length_18381_cov_52.087864.5

17. glutamate---tRNA ligase
   ATP + L-Glutamate + tRNA(Glu) -> AMP + L-Glutamyl-tRNA(Glu) + Diphosphate  (cytoplasm)
   Genes: evm.model.NODE_3348_length_23536_cov_42.299667.6 or evm.model.NODE_3356_length_60209_cov_30.187895.15

18. 5-phosphoribosylamine:diphosphate phospho-alpha-D-ribosyltransferase, chloroplast, EC 2.4.2.14
   L-Glutamine + H2O + 5-Phospho-alpha-D-ribose 1-diphosphate -> L-Glutamate + 2 H+ + Diphosphate + 5-Phospho-beta-D-ribosylamine  (H)
   Genes: evm.model.NODE_16770_length_116340_cov_30.944723.9

19. Glutamyl-tRNA(Gln) amidotransferase, EC 6.3.5.7
   ADP + L-Glutaminyl-tRNA(Gln) + L-Glutamate + H+ + Phosphate -> ATP + L-Glutamine + H2O + L-Glutamyl-tRNA(Gln)  (cytoplasm)

20. aspartate aminotransferase, mitochondrial
   2-Oxoglutarate + L-Aspartate <-> L-Glutamate + Oxaloacetate  (mitochondrion)
   Genes: evm.model.NODE_2080_length_84521_cov_33.951492.8 or NSV4U004634.m.21771

21. glutamate dehydrogenase, mitochondria, EC 1.4.1.2, 1.4.1.3, 1.4.1.4
   L-Glutamate + H2O + Nicotinamide adenine dinucleotide -> 2-Oxoglutarate + H+ + Nicotinamide adenine dinucleotide - reduced + Ammonium  (mitochondrion)
   Genes: evm.model.NODE_609_length_15220_cov_41.826805.3 Closed in the default model.

22. glutamate---ammonia ligase, mitochondria, EC 6.3.1.2
   ATP + L-Glutamate + Ammonium -> ADP + L-Glutamine + H+ + Phosphate  (mitochondrion)

Subsystem: Glutamate metabolism